One subsystem of C_beijerinckii_791 (DriesClose/Validation-PaRMMoSaHN), a genome-scale metabolic model of an organism or community that the file does not name: 7 reactions and 4 genes.

reaction | equation | compartment | EC | gene rule | PMID
3-Hydroxypropionyl-CoA hydro-lyase | 3-Hydroxypropanoyl-CoA ⇌ H2O + Acrylyl-CoA | cytosol | 4.2.1.116 | HFBJIN_01720 or HFBJIN_10555 or HFBJIN_23100 | -
rxn02260 | H2O + 3-Hydroxypropanoyl-CoA → 2 H+ + CoA + Hydracrylic acid | cytosol | 3.1.2.4 | HFBJIN_01720 or HFBJIN_10555 or HFBJIN_23100 | -
3-hydroxypropanoate:NAD+ oxidoreductase | NAD + Hydracrylic acid ⇌ H+ + NADH + 3-Oxopropanoate | cytosol | 1.1.1.59 | HFBJIN_22385 | -
rxn02261 | H2O + 3-Hydroxypropanoyl-CoA → 2 H+ + CoA + Hydracrylic acid | cytosol | 3.1.2.4 | HFBJIN_01720 or HFBJIN_10555 or HFBJIN_23100 | -
3-Hydroxy-2-methylpropanoyl-CoA hydrolase | H2O + 3-Hydroxyisobutyryl-CoA → 2 H+ + CoA + 3-Hydroxyisobutyrate | cytosol | 3.1.2.4 | HFBJIN_01720 or HFBJIN_10555 or HFBJIN_23100 | -
(S)-3-Hydroxyisobutyryl-CoA hydrolase | H2O + (S)-3-Hydroxyisobutyryl-CoA → H+ + CoA + 3-Hydroxyisobutyrate | cytosol | 3.1.2.4 | HFBJIN_01720 or HFBJIN_10555 or HFBJIN_23100 | -
3-Hydroxy-2-methylpropanoyl-CoA hydrolase | H2O + 3-Hydroxyisobutyryl-CoA → 2 H+ + CoA + (2R)-3-hydroxy-2-methylpropanoate | cytosol | 3.1.2.4 | HFBJIN_01720 or HFBJIN_10555 or HFBJIN_23100 | -

Subsystem: acrylate degradation